Biosynthesis of secondary metabolites - Mycobacterium haemophilum (part 2 of 3)
KEGG pathway mhad01110
Organism: Mycobacterium haemophilum (Prokaryotes > Bacteria > Actinomycetota > Mycobacterium)
Genes are placed on KEGG's reference pathway by orthology. The organism may not use every step.

[Tryptophan biosynthesis, chorismate => tryptophan (module M00023, partly present)]
Step 5: Indoleglycerol phosphate <=> L-Tryptophan. L-Serine + Indoleglycerol phosphate <=> L-Tryptophan + D-Glyceraldehyde 3-phosphate + H2O (R02722, EC 4.2.1.20). Catalysed by tryptophan synthase alpha chain: B586_12725; tryptophan synthase beta chain: B586_12730.

[Trehalose biosynthesis, D-glucose-1P => trehalose (module M00565, partly present)]
Step 1: D-Glucose 1-phosphate <=> ADP-glucose. ATP + D-Glucose 1-phosphate <=> Diphosphate + ADP-glucose (R00948, EC 2.7.7.27). Catalysed by glucose-1-phosphate adenylyltransferase: B586_07680.
Step 2: ADP-glucose <=> Amylose. Reaction R02421. No gene is listed for this step.
Step 3: Amylose <=> Starch (R02110, EC 2.4.1.18). Catalysed by 1,4-alpha-glucan branching enzyme: B586_08275; 1,4-alpha-glucan branching enzyme: B586_15810.
Step 4: Starch <=> Maltodextrin. Starch + n H2O <=> (n+1) Maltodextrin (R11261, EC 3.2.1.68). Catalysed by isoamylase: B586_12880.
Step 5: Maltodextrin <=> 1-alpha-D-[(1->4)-alpha-D-Glucosyl](n-1)-alpha-D-glucopyranoside (R01824, EC 5.4.99.15). Catalysed by (1->4)-alpha-D-glucan 1-alpha-D-glucosylmutase: B586_12885.
Step 6: 1-alpha-D-[(1->4)-alpha-D-Glucosyl](n-1)-alpha-D-glucopyranoside <=> alpha,alpha-Trehalose. 1-alpha-D-[(1->4)-alpha-D-Glucosyl](n-1)-alpha-D-glucopyranoside + H2O <=> alpha,alpha-Trehalose + Maltodextrin (R11256, EC 3.2.1.141). Catalysed by maltooligosyltrehalose trehalohydrolase: B586_12890.

[Phenylalanine biosynthesis, chorismate => phenylpyruvate => phenylalanine (module M00024, partly present)]
Step 1: Chorismate <=> Prephenate (R01715, EC 5.4.99.5). Catalysed by chorismate mutase: B586_06250, B586_11530.
Step 2: Prephenate <=> Phenylpyruvate. Prephenate <=> Phenylpyruvate + H2O + CO2 (R01373, EC 4.2.1.51, 4.2.1.91). Catalysed by cyclohexadienyl dehydratase: B586_04145; prephenate dehydratase: B586_02920.
Step 3: Phenylpyruvate <=> L-Phenylalanine. L-Phenylalanine + 2-Oxoglutarate <=> Phenylpyruvate + L-Glutamate (R00694, EC 2.6.1.9). Catalysed by histidinol-phosphate aminotransferase: B586_03185, B586_09985, B586_12790, B586_15285, B586_18525.

[Further reactions]
  Obtusifoliol <=> 4alpha-Methyl-5alpha-ergosta-8,14,24(28)-trien-3beta-ol. Obtusifoliol + 3 [Reduced NADPH---hemoprotein reductase] + 3 Oxygen <=> 4alpha-Methyl-5alpha-ergosta-8,14,24(28)-trien-3beta-ol + Formate + 3 [Oxidized NADPH---hemoprotein reductase] + 4 H2O (R05731, EC 1.14.14.154). Catalysed by sterol 14alpha-demethylase: B586_05055.
  Lanosterol <=> 4,4-Dimethyl-5alpha-cholesta-8,14,24-trien-3beta-ol. Lanosterol + 3 [Reduced NADPH---hemoprotein reductase] + 3 Oxygen <=> 4,4-Dimethyl-5alpha-cholesta-8,14,24-trien-3beta-ol + Formate + 3 [Oxidized NADPH---hemoprotein reductase] + 4 H2O (R05640, EC 1.14.14.154). Catalysed by sterol 14alpha-demethylase: B586_05055.
  3-Oxo-OPC8-CoA <=> OPC6-CoA. OPC6-CoA + Acetyl-CoA <=> CoA + 3-Oxo-OPC8-CoA (R07891, EC 2.3.1.16). Catalysed by acetyl-CoA acyltransferase: B586_04525, B586_04580, B586_14970, B586_17340.
  3-Oxo-OPC6-CoA <=> OPC4-CoA. OPC4-CoA + Acetyl-CoA <=> CoA + 3-Oxo-OPC6-CoA (R07895, EC 2.3.1.16). Catalysed by acetyl-CoA acyltransferase: B586_04525, B586_04580, B586_14970, B586_17340.
  3-Oxo-OPC4-CoA <=> (+)-7-Isojasmonic acid CoA. (+)-7-Isojasmonic acid CoA + Acetyl-CoA <=> CoA + 3-Oxo-OPC4-CoA (R07899, EC 2.3.1.16). Catalysed by acetyl-CoA acyltransferase: B586_04525, B586_04580, B586_14970, B586_17340.
  Acetyl-CoA <=> Acetoacetyl-CoA. 2 Acetyl-CoA <=> CoA + Acetoacetyl-CoA (R00238, EC 2.3.1.16, 2.3.1.9). Catalysed by acetyl-CoA C-acetyltransferase: B586_01045, B586_04525, B586_04580, B586_04680, B586_05755, B586_06055, B586_06965, B586_08245, B586_11645; acetyl-CoA acyltransferase: B586_04525, B586_04580, B586_14970, B586_17340.
  Glycolate + Oxygen <=> Glyoxylate + Hydrogen peroxide (R00475, EC 1.1.3.15). Catalysed by glycolate dehydrogenase FAD-linked subunit: B586_07875.
  Glycine <=> L-Serine. 5,10-Methylenetetrahydrofolate + Glycine + H2O <=> Tetrahydrofolate + L-Serine (R00945, EC 2.1.2.1). Catalysed by glycine hydroxymethyltransferase: B586_07045.
  Glycine <=> Ammonia. Glycine + Tetrahydrofolate + NAD+ <=> 5,10-Methylenetetrahydrofolate + Ammonia + CO2 + NADH + H+ (R01221, EC 1.4.1.27). Catalysed by glycine cleavage system P protein (glycine dehydrogenase): B586_11790; dihydrolipoyl dehydrogenase: B586_19710; glycine cleavage system T protein (aminomethyltransferase): B586_10115; glycine cleavage system H protein: B586_11820.
  alpha-D-Sedoheptulopyranose 7-phosphate <=> 2-epi-5-epi-Valiolone. alpha-D-Sedoheptulopyranose 7-phosphate <=> 2-epi-5-epi-Valiolone + Orthophosphate (R10937, EC 4.2.3.152). Catalysed by 2-epi-5-epi-valiolone synthase: B586_06435.
  Chorismate <=> 4-Hydroxybenzoate. 4-Hydroxybenzoate + Pyruvate <=> Chorismate (R01302, EC 4.1.3.40). Catalysed by chorismate lyase: B586_03300.
  2-Polyprenyl-6-hydroxyphenol <=> 2-Polyprenyl-6-methoxyphenol. 2-Polyprenyl-6-hydroxyphenol + S-Adenosyl-L-methionine <=> 2-Polyprenyl-6-methoxyphenol + S-Adenosyl-L-homocysteine (R08769, EC 2.1.1.222). Catalysed by 2-polyprenyl-6-hydroxyphenyl methylase / 3-demethylubiquinone-9 3-methyltransferase: B586_06440.
  2-Methoxy-6-all-trans-polyprenyl-1,4-benzoquinol <=> 5-Methoxy-2-methyl-3-(all-trans-polyprenyl)benzene-1,4-diol. S-Adenosyl-L-methionine + 2-Methoxy-6-all-trans-polyprenyl-1,4-benzoquinol <=> S-Adenosyl-L-homocysteine + 5-Methoxy-2-methyl-3-(all-trans-polyprenyl)benzene-1,4-diol (R09737, EC 2.1.1.201). Catalysed by demethylmenaquinone methyltransferase / 2-methoxy-6-polyprenyl-1,4-benzoquinol methylase: B586_19225.
  3-Demethylubiquinol <=> Ubiquinol. S-Adenosyl-L-methionine + 3-Demethylubiquinol <=> S-Adenosyl-L-homocysteine + Ubiquinol (R12657, EC 2.1.1.64). Catalysed by 2-polyprenyl-6-hydroxyphenyl methylase / 3-demethylubiquinone-9 3-methyltransferase: B586_06440.
  D-Fructose 6-phosphate <=> D-Mannose 6-phosphate. D-Mannose 6-phosphate <=> D-Fructose 6-phosphate (R00772, EC 5.3.1.8). Catalysed by mannose-6-phosphate isomerase: B586_17460.
  D-Mannose 6-phosphate <=> D-Mannose 1-phosphate (R01818, EC 5.4.2.8). Catalysed by phosphomannomutase: manB (B586_17470), B586_17765.
  D-Mannose 1-phosphate <=> GDP-mannose. GTP + D-Mannose 1-phosphate <=> Diphosphate + GDP-mannose (R00885, EC 2.7.7.13). Catalysed by mannose-1-phosphate guanylyltransferase: B586_17515.
  Anthraniloyl-CoA <=> 2-Methylquinolin-4-ol. Anthraniloyl-CoA + 2 Malonyl-CoA <=> 2-Methylquinolin-4-ol + 3 CO2 + 3 CoA (R12049, EC 2.3.1.-). Catalysed by acyl carrier protein: B586_09900, B586_16825.
  Indoleglycerol phosphate <=> Indole. Indoleglycerol phosphate <=> Indole + D-Glyceraldehyde 3-phosphate (R02340, EC 4.2.1.20). Catalysed by tryptophan synthase alpha chain: B586_12725; tryptophan synthase beta chain: B586_12730.
  L-Methionine <=> S-Adenosyl-L-methionine. Orthophosphate + Diphosphate + S-Adenosyl-L-methionine <=> ATP + L-Methionine + H2O (R00177, EC 2.5.1.6). Catalysed by S-adenosylmethionine synthetase: B586_13535.
  Fe-coproporphyrin III <=> Heme. Fe-coproporphyrin III + 2 Hydrogen peroxide <=> Heme + 2 CO2 + 4 H2O (R11522, EC 1.3.98.5). Catalysed by hydrogen peroxide-dependent heme synthase: B586_14395.
  L-Arogenate <=> L-Phenylalanine. L-Arogenate <=> L-Phenylalanine + H2O + CO2 (R00691, EC 4.2.1.51, 4.2.1.91). Catalysed by cyclohexadienyl dehydratase: B586_04145; prephenate dehydratase: B586_02920.
  Lanosterol <=> 4,4-Dimethyl-5alpha-cholesta-8,14,24-trien-3beta-ol. Lanosterol + 6 Reduced ferredoxin + 6 H+ + 3 Oxygen <=> 4,4-Dimethyl-5alpha-cholesta-8,14,24-trien-3beta-ol + Formate + 6 Oxidized ferredoxin + 4 H2O (R12323, EC 1.14.15.36). Catalysed by sterol 14alpha-demethylase: B586_05055.
  Acyl-carrier protein + Malonyl-CoA <=> Malonyl-[acyl-carrier protein]. Malonyl-CoA + Acyl-carrier protein <=> CoA + Malonyl-[acyl-carrier protein] (R01626, EC 2.3.1.39). Catalysed by [acyl-carrier-protein] S-malonyltransferase: B586_09905.
  Links Long-chain acyl-[acyl-carrier protein] + Malonyl-[acyl-carrier protein] and Acyl-carrier protein + Long-chain 3-oxoacyl-[acyl-carrier protein]. Long-chain acyl-[acyl-carrier protein] + Malonyl-[acyl-carrier protein] <=> Long-chain 3-oxoacyl-[acyl-carrier protein] + CO2 + Acyl-carrier protein (R13258, EC 2.3.1.293). Catalysed by meromycolic acid 3-oxoacyl-[acyl-carrier protein] synthase I: B586_09895.
  Links Very-long-chain acyl-[acyl-carrier protein] + Malonyl-[acyl-carrier protein] and Acyl-carrier protein + Very-long-chain 3-oxoacyl-[acyl-carrier protein]. Very-long-chain acyl-[acyl-carrier protein] + Malonyl-[acyl-carrier protein] <=> Very-long-chain 3-oxoacyl-[acyl-carrier protein] + CO2 + Acyl-carrier protein (R13262, EC 2.3.1.293). Catalysed by meromycolic acid 3-oxoacyl-[acyl-carrier protein] synthase I: B586_09895.
  Ultra-long-chain mono-unsaturated acyl-[acyl-carrier protein] + Malonyl-[acyl-carrier protein] <=> Ultra-long-chain mono-unsaturated 3-oxo-fatty acyl-[acyl-carrier protein]. Ultra-long-chain mono-unsaturated acyl-[acyl-carrier protein] + Malonyl-[acyl-carrier protein] <=> Ultra-long-chain mono-unsaturated 3-oxo-fatty acyl-[acyl-carrier protein] + CO2 + Acyl-carrier protein (R13266, EC 2.3.1.293). Catalysed by meromycolic acid 3-oxoacyl-[acyl-carrier protein] synthase I: B586_09895.
  Ultra-long-chain mono-unsaturated 3-oxo-fatty acyl-[acyl-carrier protein] <=> Ultra-long-chain mono-unsaturated (3R)-3-hydroxyacyl-[acyl-carrier protein]. Ultra-long-chain mono-unsaturated (3R)-3-hydroxyacyl-[acyl-carrier protein] + NADP+ <=> Ultra-long-chain mono-unsaturated 3-oxo-fatty acyl-[acyl-carrier protein] + NADPH + H+ (R13267, EC 1.1.1.-). Catalysed by meromycolic acid 3-oxoacyl-[acyl-carrier protein] reductase: B586_13175.
  Ultra-long-chain mono-unsaturated (3R)-3-hydroxyacyl-[acyl-carrier protein] <=> Ultra-long-chain mono-unsaturated trans-2-enoyl-[acyl-carrier protein]. Ultra-long-chain mono-unsaturated (3R)-3-hydroxyacyl-[acyl-carrier protein] <=> Ultra-long-chain mono-unsaturated trans-2-enoyl-[acyl-carrier protein] + H2O (R13268, EC 4.2.1.-). Catalysed by meromycolic acid (3R)-3-hydroxyacyl-[acyl-carrier protein] dehydratase HadA: B586_19030; meromycolic acid (3R)-3-hydroxyacyl-[acyl-carrier protein] dehydratase HadB: B586_19025.
  Ultra-long-chain mono-unsaturated trans-2-enoyl-[acyl-carrier protein] <=> Ultra-long-chain mono-unsaturated acyl-[acyl-carrier protein]. Ultra-long-chain mono-unsaturated acyl-[acyl-carrier protein] + NAD+ <=> Ultra-long-chain mono-unsaturated trans-2-enoyl-[acyl-carrier protein] + NADH + H+ (R13269, EC 1.3.1.118). Catalysed by meromycolic acid enoyl-[acyl-carrier protein] reductase: B586_13170.
  Ultra-long-chain di-unsaturated acyl-[acyl-carrier protein] + Malonyl-[acyl-carrier protein] <=> Ultra-long-chain di-unsaturated 3-oxo-fatty acyl-[acyl-carrier protein]. Ultra-long-chain di-unsaturated acyl-[acyl-carrier protein] + Malonyl-[acyl-carrier protein] <=> Ultra-long-chain di-unsaturated 3-oxo-fatty acyl-[acyl-carrier protein] + CO2 + Acyl-carrier protein (R13270, EC 2.3.1.294). Catalysed by meromycolic acid 3-oxoacyl-[acyl-carrier protein] synthase II: B586_09890.
  Ultra-long-chain di-unsaturated 3-oxo-fatty acyl-[acyl-carrier protein] <=> Ultra-long-chain di-unsaturated (3R)-3-hydroxyacyl-[acyl-carrier protein]. Ultra-long-chain di-unsaturated (3R)-3-hydroxyacyl-[acyl-carrier protein] + NADP+ <=> Ultra-long-chain di-unsaturated 3-oxo-fatty acyl-[acyl-carrier protein] + NADPH + H+ (R13271, EC 1.1.1.-). Catalysed by meromycolic acid 3-oxoacyl-[acyl-carrier protein] reductase: B586_13175.
  Ultra-long-chain di-unsaturated (3R)-3-hydroxyacyl-[acyl-carrier protein] <=> Ultra-long-chain di-unsaturated trans-2-enoyl-[acyl-carrier protein]. Ultra-long-chain di-unsaturated (3R)-3-hydroxyacyl-[acyl-carrier protein] <=> Ultra-long-chain di-unsaturated trans-2-enoyl-[acyl-carrier protein] + H2O (R13272, EC 4.2.1.-). Catalysed by meromycolic acid (3R)-3-hydroxyacyl-[acyl-carrier protein] dehydratase HadB: B586_19025; meromycolic acid (3R)-3-hydroxyacyl-[acyl-carrier protein] dehydratase HadC: B586_19020; meromycolic acid (3R)-3-hydroxyacyl-[acyl-carrier protein] dehydratase HadD: B586_19490.
  Ultra-long-chain di-unsaturated trans-2-enoyl-[acyl-carrier protein] <=> Ultra-long-chain di-unsaturated acyl-[acyl-carrier protein]. Ultra-long-chain di-unsaturated acyl-[acyl-carrier protein] + NAD+ <=> Ultra-long-chain di-unsaturated trans-2-enoyl-[acyl-carrier protein] + NADH + H+ (R13273, EC 1.3.1.118). Catalysed by meromycolic acid enoyl-[acyl-carrier protein] reductase: B586_13170.
  Acetyl-CoA <=> Malonyl-CoA. ATP + Acetyl-CoA + HCO3- <=> ADP + Orthophosphate + Malonyl-CoA (R00742, EC 6.4.1.2). Catalysed by acetyl-CoA carboxylase biotin carboxyl carrier protein: B586_17200; acetyl-CoA/propionyl-CoA/long-chain acyl-CoA carboxylase, biotin carboxylase, biotin carboxyl carrier protein: B586_17665; acetyl-CoA/propionyl-CoA carboxylase carboxyl transferase subunit: B586_09885.
  Acetaldehyde <=> Acetate. Acetaldehyde + NAD+ + H2O <=> Acetate + NADH + H+ (R00710, EC 1.2.1.3). Catalysed by aldehyde dehydrogenase (NAD+): B586_01190, B586_01640, B586_05075.
  Acetate <=> Acetyl-CoA. ATP + Acetate + CoA <=> AMP + Diphosphate + Acetyl-CoA (R00235, EC 6.2.1.1). Catalysed by acetyl-CoA synthetase: B586_04020.
  Propanoyl-CoA + Acetyl-CoA <=> 2-Methylacetoacetyl-CoA. Propanoyl-CoA + Acetyl-CoA <=> CoA + 2-Methylacetoacetyl-CoA (R00927, EC 2.3.1.16). Catalysed by acetyl-CoA acyltransferase: B586_04525, B586_04580, B586_14970, B586_17340.
  cis-beta-D-Glucosyl-2-hydroxycinnamate <=> cis-2-Hydroxycinnamate. cis-beta-D-Glucosyl-2-hydroxycinnamate + H2O <=> cis-2-Hydroxycinnamate + D-Glucose (R04998, EC 3.2.1.21). Catalysed by beta-glucosidase: B586_01405.
  Acetaldehyde <=> Acetate. Acetaldehyde + NADP+ + H2O <=> Acetate + NADPH + H+ (R00711, EC 1.2.1.-). Catalysed by aldehyde dehydrogenase: B586_19730.
  Malonyl-CoA <=> Dodecanoyl-[acyl-carrier protein]. Malonyl-CoA + Acetyl-CoA <=> Dodecanoyl-[acyl-carrier protein] (R11671). Catalysed by 3-oxoacyl-[acyl-carrier protein] reductase: fabG (B586_01050), B586_04515, B586_08385; [acyl-carrier-protein] S-malonyltransferase: B586_09905.
  Pyruvate <=> Phosphoenolpyruvate. ATP + Pyruvate + H2O <=> AMP + Phosphoenolpyruvate + Orthophosphate (R00199, EC 2.7.9.2). Catalysed by pyruvate, water dikinase: B586_16790.
  Pyruvate <=> Phosphoenolpyruvate. ATP + Pyruvate <=> ADP + Phosphoenolpyruvate (R00200, EC 2.7.1.40). Catalysed by pyruvate kinase: B586_12705.
  Pyruvate <=> Acetyl-CoA. Pyruvate + CoA + NAD+ <=> Acetyl-CoA + CO2 + NADH + H+ (R00209, EC 1.2.1.104). Catalysed by pyruvate dehydrogenase E1 component subunit alpha: B586_16840; pyruvate dehydrogenase E1 component subunit beta: B586_16835; pyruvate dehydrogenase E1 component: B586_09915; dihydrolipoyl dehydrogenase: B586_19710; pyruvate dehydrogenase E2 component (dihydrolipoyllysine-residue acetyltransferase): B586_10100, B586_16830.
  Pyruvate <=> Acetyl-CoA. 2 Reduced ferredoxin + Acetyl-CoA + CO2 + 2 H+ <=> 2 Oxidized ferredoxin + Pyruvate + CoA (R01196, EC 1.2.7.11). Catalysed by 2-oxoglutarate/2-oxoacid ferredoxin oxidoreductase subunit alpha: B586_08855; 2-oxoglutarate/2-oxoacid ferredoxin oxidoreductase subunit beta: B586_08860.
  Oxaloacetate <=> Phosphoenolpyruvate. GTP + Oxaloacetate <=> GDP + Phosphoenolpyruvate + CO2 (R00431, EC 4.1.1.32). Catalysed by phosphoenolpyruvate carboxykinase (GTP): B586_01295.
  Oxaloacetate <=> Phosphoenolpyruvate. ITP + Oxaloacetate <=> IDP + Phosphoenolpyruvate + CO2 (R00726, EC 4.1.1.32). Catalysed by phosphoenolpyruvate carboxykinase (GTP): B586_01295.
  Sinapyl alcohol <=> Syringyl lignin (R03919, EC 1.11.1.21). Catalysed by catalase-peroxidase: B586_11420.
  Dopamine <=> 3,4-Dihydroxyphenylacetaldehyde. Dopamine + H2O + Oxygen <=> 3,4-Dihydroxyphenylacetaldehyde + Ammonia + Hydrogen peroxide (R04300, EC 1.4.3.4). Catalysed by monoamine oxidase: B586_07225, B586_16475.
  L-Tyrosine <=> 3-(4-Hydroxyphenyl)pyruvate. L-Tyrosine + 2-Oxoglutarate <=> 3-(4-Hydroxyphenyl)pyruvate + L-Glutamate (R00734, EC 2.6.1.9). Catalysed by histidinol-phosphate aminotransferase: B586_03185, B586_09985, B586_12790, B586_15285, B586_18525.
  Coniferyl alcohol <=> Guaiacyl lignin (R02596, EC 1.11.1.21). Catalysed by catalase-peroxidase: B586_11420.
  4-Coumaryl alcohol <=> p-Hydroxyphenyl lignin (R04007, EC 1.11.1.21). Catalysed by catalase-peroxidase: B586_11420.
  Isopentenyl diphosphate + Geranyl diphosphate <=> 2-cis,6-trans-Farnesyl diphosphate. Geranyl diphosphate + Isopentenyl diphosphate <=> 2-cis,6-trans-Farnesyl diphosphate + Diphosphate (R08528, EC 2.5.1.68). Catalysed by short-chain Z-isoprenyl diphosphate synthase: B586_07025.
  2-cis,6-trans-Farnesyl diphosphate <=> trans,octacis-Decaprenyl diphosphate. 2-cis,6-trans-Farnesyl diphosphate + 7 Isopentenyl diphosphate <=> trans,octacis-Decaprenyl diphosphate + 7 Diphosphate (R09244, EC 2.5.1.86). Catalysed by trans,polycis-decaprenyl diphosphate synthase: B586_09310.
  Dimethylallyl diphosphate <=> tRNA containing 6-isopentenyladenosine. Dimethylallyl diphosphate + tRNA adenine <=> Diphosphate + tRNA containing 6-isopentenyladenosine (R01122, EC 2.5.1.75). Catalysed by tRNA dimethylallyltransferase: B586_14675.
  Dimethylallyl diphosphate <=> 1-Hydroxy-2-methyl-2-butenyl 4-diphosphate. Dimethylallyl diphosphate + 2 Oxidized ferredoxin + H2O <=> 1-Hydroxy-2-methyl-2-butenyl 4-diphosphate + 2 Reduced ferredoxin + 2 H+ (R08210, EC 1.17.7.4). Catalysed by 4-hydroxy-3-methylbut-2-en-1-yl diphosphate reductase: B586_07110.
  2,3-Dihydroxybenzoate <=> Enterochelin. 6 ATP + 3 2,3-Dihydroxybenzoate + 3 L-Serine <=> Enterochelin + 6 AMP + 6 Diphosphate (R07644, EC 6.3.2.14). Catalysed by enterobactin synthetase component D / holo-[acyl-carrier protein] synthase: B586_14980.
  L-Valine <=> 3-Methyl-2-oxobutanoic acid. L-Valine + Pyruvate <=> 3-Methyl-2-oxobutanoic acid + L-Alanine (R01215, EC 2.6.1.66). Catalysed by alanine-synthesizing transaminase: B586_00640.
  2-Oxoglutarate <=> Succinyl-CoA. 2 Reduced ferredoxin + Succinyl-CoA + CO2 + 2 H+ <=> 2 Oxidized ferredoxin + 2-Oxoglutarate + CoA (R01197, EC 1.2.7.11, 1.2.7.3). Catalysed by 2-oxoglutarate/2-oxoacid ferredoxin oxidoreductase subunit alpha: B586_08855; 2-oxoglutarate/2-oxoacid ferredoxin oxidoreductase subunit beta: B586_08860.
  2-Oxoglutarate <=> Succinyl-CoA. 2-Oxoglutarate + CoA + NAD+ <=> Succinyl-CoA + CO2 + NADH + H+ (R08549, EC 1.2.1.105). Catalysed by dihydrolipoyl dehydrogenase: B586_19710; multifunctional 2-oxoglutarate metabolism enzyme: kgd (B586_07815).
  L-Glutamate <=> 2-Oxoglutarate. 2 L-Glutamate + NADP+ <=> L-Glutamine + 2-Oxoglutarate + NADPH + H+ (R00114, EC 1.4.1.13). Catalysed by glutamate synthase (NADPH) large chain: B586_02825; glutamate synthase (NADPH) small chain: gltD (B586_02830).
  L-Glutamate <=> L-Glutamyl 5-phosphate. ATP + L-Glutamate <=> ADP + L-Glutamyl 5-phosphate (R00239, EC 2.7.2.11). Catalysed by glutamate 5-kinase: B586_08925.
  L-Glutamate <=> N-Acetyl-L-glutamate. Acetyl-CoA + L-Glutamate <=> CoA + N-Acetyl-L-glutamate (R00259, EC 2.3.1.1). Catalysed by amino-acid N-acetyltransferase: B586_14765; glutamate N-acetyltransferase / amino-acid N-acetyltransferase: B586_12505; N-acetylglutamate synthase: B586_00195.
  N-Acetyl-L-glutamate <=> N-Acetyl-L-glutamate 5-phosphate. ATP + N-Acetyl-L-glutamate <=> ADP + N-Acetyl-L-glutamate 5-phosphate (R02649, EC 2.7.2.8). Catalysed by acetylglutamate kinase: B586_12500.
  Uroporphyrinogen I <=> Coproporphyrinogen I. Uroporphyrinogen I <=> Coproporphyrinogen I + 4 CO2 (R04972, EC 4.1.1.37). Catalysed by uroporphyrinogen decarboxylase: B586_14405.
  Coproporphyrinogen III <=> Coproporphyrin III. Coproporphyrinogen III + 3 Oxygen <=> Coproporphyrin III + 3 Hydrogen peroxide (R04178, EC 1.3.3.15). Catalysed by protoporphyrinogen/coproporphyrinogen III oxidase: B586_14400.
  Protoporphyrin <=> Magnesium protoporphyrin. ATP + Protoporphyrin + Magnesium cation + H2O <=> ADP + Orthophosphate + Magnesium protoporphyrin + 2 H+ (R03877, EC 6.6.1.1). Catalysed by magnesium chelatase subunit D: B586_15075; magnesium chelatase subunit I: B586_06315.
  Heme <=> Heme O. Heme + H2O + trans,trans-Farnesyl diphosphate <=> Heme O + Diphosphate (R07411, EC 2.5.1.141). Catalysed by heme o synthase: B586_13320.
  Heme O <=> Heme A. Heme O + H2O + 2 Acceptor <=> Heme A + 2 Reduced acceptor (R07412, EC 1.17.99.9). Catalysed by heme a synthase: B586_13305.
  3-Phospho-D-glycerate <=> 3-Phospho-D-glyceroyl phosphate. ATP + 3-Phospho-D-glycerate <=> ADP + 3-Phospho-D-glyceroyl phosphate (R01512, EC 2.7.2.3). Catalysed by phosphoglycerate kinase: pgk (B586_13375).
  3-Phospho-D-glycerate <=> 3-Phosphonooxypyruvate. 3-Phospho-D-glycerate + NAD+ <=> 3-Phosphonooxypyruvate + NADH + H+ (R01513, EC 1.1.1.95). Catalysed by D-3-phosphoglycerate dehydrogenase / 2-oxoglutarate reductase: B586_15675, B586_18585.
  L-Serine <=> Pyruvate. L-Serine <=> Pyruvate + Ammonia (R00220, EC 4.3.1.17, 4.3.1.19). Catalysed by L-serine dehydratase: B586_16100; threonine dehydratase: B586_12895.
  L-Serine <=> O-Phospho-L-serine. O-Phospho-L-serine + H2O <=> L-Serine + Orthophosphate (R00582, EC 3.1.3.3). Catalysed by phosphoserine phosphatase: B586_15870.
  O-Phospho-L-serine <=> 3-Phosphonooxypyruvate. O-Phospho-L-serine + 2-Oxoglutarate <=> 3-Phosphonooxypyruvate + L-Glutamate (R04173, EC 2.6.1.52). Catalysed by phosphoserine aminotransferase: B586_05930.
  L-Serine <=> L-Cysteine. L-Serine + Hydrogen sulfide <=> L-Cysteine + H2O (R00891, EC 4.2.1.22). Catalysed by cystathionine beta-synthase: B586_06980.
  L-Serine <=> L-Cystathionine. L-Serine + L-Homocysteine <=> L-Cystathionine + H2O (R01290, EC 4.2.1.22). Catalysed by cystathionine beta-synthase: B586_06980.
  L-Cystathionine <=> L-Homocysteine. L-Cystathionine + H2O <=> L-Homocysteine + Ammonia + Pyruvate (R01286, EC 4.4.1.13). Catalysed by cysteine-S-conjugate beta-lyase: B586_07895, B586_09740.
  L-Homocysteine <=> L-Methionine. 5-Methyltetrahydrofolate + L-Homocysteine <=> Tetrahydrofolate + L-Methionine (R00946, EC 2.1.1.13). Catalysed by 5-methyltetrahydrofolate--homocysteine methyltransferase: B586_10570.
  2-(2'-Methylthio)ethylmalic acid <=> 3-(2'-Methylthio)ethylmalic acid (R08620, EC 4.2.1.170). Catalysed by 3-isopropylmalate/(R)-2-methylmalate dehydratase large subunit: B586_15630.
  2-Oxo-5-methylthiopentanoic acid <=> Homomethionine. 2-Oxo-5-methylthiopentanoic acid + L-Amino acid <=> Homomethionine + 2-Oxo acid (R08622, EC 2.6.1.-). Catalysed by branched-chain amino acid aminotransferase: B586_10120.
  L-Homocysteine <=> L-Methionine. 5-Methyltetrahydropteroyltri-L-glutamate + L-Homocysteine <=> Tetrahydropteroyltri-L-glutamate + L-Methionine (R04405, EC 2.1.1.14). Catalysed by 5-methyltetrahydropteroyltriglutamate--homocysteine methyltransferase: B586_07235.
  L-Homocysteine <=> L-Methionine. S-Methyl-L-methionine + L-Homocysteine <=> 2 L-Methionine (R11063, EC 2.1.1.10). Catalysed by homocysteine S-methyltransferase: B586_08845.
  D-Glycerate <=> 2-Phospho-D-glycerate. D-Glycerate + ATP <=> 2-Phospho-D-glycerate + ADP (R08572, EC 2.7.1.165). Catalysed by glycerate 2-kinase: B586_10140.
  2-Phospho-D-glycerate <=> Phosphoenolpyruvate. 2-Phospho-D-glycerate <=> Phosphoenolpyruvate + H2O (R00658, EC 4.2.1.11). Catalysed by enolase 1/2/3: B586_06760.
  2-Phospho-D-glycerate <=> 3-Phospho-D-glycerate (R01518, EC 5.4.2.11). Catalysed by 2,3-bisphosphoglycerate-dependent phosphoglycerate mutase: gpmA (B586_19580).
  Ammonia <=> L-Glutamine. L-Glutamine + H2O <=> L-Glutamate + Ammonia (R00256, EC 3.5.1.2, 6.3.5.5). Catalysed by carbamoyl-phosphate synthase large subunit: carB; carbamoyl-phosphate synthase small subunit: B586_13610; phosphoribosylformylglycinamidine synthase subunit PurQ / glutaminase: B586_05270.
  L-Proline <=> (S)-1-Pyrroline-5-carboxylate. L-Proline + NAD+ <=> (S)-1-Pyrroline-5-carboxylate + NADH + H+ (R01248, EC 1.5.1.2). Catalysed by pyrroline-5-carboxylate reductase: B586_19520.
  L-Proline <=> (S)-1-Pyrroline-5-carboxylate. L-Proline + NADP+ <=> (S)-1-Pyrroline-5-carboxylate + NADPH + H+ (R01251, EC 1.5.1.2). Catalysed by pyrroline-5-carboxylate reductase: B586_19520.
  L-Proline <=> (S)-1-Pyrroline-5-carboxylate. L-Proline + Quinone <=> (S)-1-Pyrroline-5-carboxylate + Hydroquinone (R01253, EC 1.5.5.2). Catalysed by proline dehydrogenase: B586_07535.
  ATP + Glycerol <=> ADP + sn-Glycerol 3-phosphate (R00847, EC 2.7.1.30). Catalysed by glycerol kinase: glpK (B586_03775).
  Links sn-Glycerol 3-phosphate and Glycerol. sn-Glycerol 3-phosphate + H2O <=> Glycerol + Orthophosphate (R00841, EC 3.1.3.21). Catalysed by glycerol-1-phosphatase: B586_12355.
  Links 1-Acylglycerol and Glycerol. 1-Acylglycerol + H2O <=> Glycerol + Fatty acid (R01351, EC 3.1.1.23). Catalysed by acylglycerol lipase: B586_01420.
  Links D-Glyceraldehyde and D-Glycerate. D-Glyceraldehyde + NAD+ + H2O <=> D-Glycerate + NADH + H+ (R01752, EC 1.2.1.3). Catalysed by aldehyde dehydrogenase (NAD+): B586_01190, B586_01640, B586_05075.
  Links Triacylglycerol and 1,2-Diacyl-sn-glycerol. Triacylglycerol + H2O <=> 1,2-Diacyl-sn-glycerol + Fatty acid (R02250, EC 3.1.1.3). Catalysed by triacylglycerol lipase: B586_06695.
  Phosphatidate <=> CDP-diacylglycerol. CDP-diacylglycerol + H2O <=> CMP + Phosphatidate (R01797, EC 3.6.1.26). Catalysed by CDP-diacylglycerol pyrophosphatase: B586_11145.
  CDP-diacylglycerol <=> Phosphatidylserine. CDP-diacylglycerol + L-Serine <=> CMP + Phosphatidylserine (R01800, EC 2.7.8.8). Catalysed by CDP-diacylglycerol---serine O-phosphatidyltransferase: B586_00135.
  Phosphatidylserine <=> Phosphatidylethanolamine. Phosphatidylserine <=> Phosphatidylethanolamine + CO2 (R02055, EC 4.1.1.65). Catalysed by phosphatidylserine decarboxylase: B586_00130.
  Phosphatidate <=> CDP-diacylglycerol. CTP + Phosphatidate <=> Diphosphate + CDP-diacylglycerol (R01799, EC 2.7.7.41). Catalysed by phosphatidate cytidylyltransferase: B586_15185.
  Phosphatidate <=> 1-Acyl-sn-glycerol 3-phosphate. Phosphatidate + CoA <=> 1-Acyl-sn-glycerol 3-phosphate + Acyl-CoA (R02241, EC 2.3.1.51). Catalysed by 1-acyl-sn-glycerol-3-phosphate acyltransferase: B586_10255.
  Phosphatidylcholine <=> 1,2-Diacyl-sn-glycerol. Phosphatidylcholine + H2O <=> 1,2-Diacyl-sn-glycerol + Choline phosphate (R01312, EC 3.1.4.3). Catalysed by phospholipase C: B586_19435.
  1,2-Diacyl-sn-glycerol <=> Phosphatidate. ATP + 1,2-Diacyl-sn-glycerol <=> ADP + Phosphatidate (R02240, EC 2.7.1.107). Catalysed by diacylglycerol kinase (ATP): B586_09865.
  Links Triacylglycerol and 1,2-Diacyl-sn-glycerol. Triacylglycerol + CoA <=> 1,2-Diacyl-sn-glycerol + Acyl-CoA (R02251, EC 2.3.1.20). Catalysed by wax synthase / diacylglycerol O-acyltransferase: B586_03335, B586_08725, B586_10030, B586_13410, B586_16770, B586_17365, B586_18060; diacylglycerol O-acyltransferase / trehalose O-mycolyltransferase / mycolyltransferase Ag85: B586_01770, B586_03030, B586_11525.
  Phosphatidylethanolamine <=> 1,2-Diacyl-sn-glycerol. Phosphatidylethanolamine + H2O <=> 1,2-Diacyl-sn-glycerol + Ethanolamine phosphate (R02052, EC 3.1.4.3). Catalysed by phospholipase C: B586_19435.
  ADP <=> ATP. ATP + NDP <=> ADP + Nucleoside triphosphate (R00331, EC 2.7.4.6). Catalysed by nucleoside-diphosphate kinase: B586_08900.
  L-Ornithine <=> L-Glutamate 5-semialdehyde. L-Ornithine + 2-Oxoglutarate <=> L-Glutamate 5-semialdehyde + L-Glutamate (R00667, EC 2.6.1.13). Catalysed by ornithine--oxo-acid transaminase: rocD (B586_09485).
  L-Glutamate 5-semialdehyde <=> L-Glutamyl 5-phosphate. L-Glutamate 5-semialdehyde + Orthophosphate + NADP+ <=> L-Glutamyl 5-phosphate + NADPH + H+ (R03313, EC 1.2.1.41). Catalysed by glutamate-5-semialdehyde dehydrogenase: proA (B586_08970).
  N-Acetyl-L-glutamate 5-semialdehyde <=> N-Acetyl-L-glutamate 5-phosphate. N-Acetyl-L-glutamate 5-semialdehyde + Orthophosphate + NADP+ <=> N-Acetyl-L-glutamate 5-phosphate + NADPH + H+ (R03443, EC 1.2.1.38). Catalysed by N-acetyl-gamma-glutamyl-phosphate reductase: B586_12510.
  S-Adenosylmethioninamine + Putrescine <=> Spermidine. S-Adenosylmethioninamine + Putrescine <=> 5'-Methylthioadenosine + Spermidine (R01920, EC 2.5.1.16). Catalysed by spermidine synthase: B586_13970.
  sn-Glycerol 3-phosphate <=> Glycerone phosphate. sn-Glycerol 3-phosphate + NAD+ <=> Glycerone phosphate + NADH + H+ (R00842, EC 1.1.1.94). Catalysed by glycerol-3-phosphate dehydrogenase (NAD(P)+): B586_15600, B586_19185.
  sn-Glycerol 3-phosphate <=> Glycerone phosphate. sn-Glycerol 3-phosphate + NADP+ <=> Glycerone phosphate + NADPH + H+ (R00844, EC 1.1.1.94). Catalysed by glycerol-3-phosphate dehydrogenase (NAD(P)+): B586_15600, B586_19185.
